De Novo Triacylglycerol Biosynthesis TG(16:1(9Z)/22:6(4Z,7Z,10Z,13Z,16Z,19Z)/22:5(7Z,10Z,13Z,16Z,19Z)) (SMP0021663, PW022538)

Organism: Homo sapiens
Category: Metabolic

Description:
A triglyceride (TG, triacylglycerol, TAG, or triacylglyceride) is an ester derived from glycerol and three fatty acids. Triglycerides are the main constituents of body fat in humans and other animals, as well as vegetable fat. They are also present in the blood to enable the bidirectional transference of adipose fat and blood glucose from the liver, and are a major component of human skin oils. (Wikipedia) De novo biosynthesis of triglycerides is also known as the phosphatidic acid pathway, and it is mainly associated with the liver and adipose tissue. All membrane-localized enzymes are coloured dark green in the image. First, dihydroxyacetone phosphate (or glycerone phosphate) from glycolysis is used by the cytosolic enzyme glycerol-3-phosphate dehydrogenase [NAD(+)] to synthesize sn-glycerol 3-phosphate. Second, the mitochondrial outer membrane enzyme glycerol-3-phosphate acyltransferase esterifies an acyl-group to the sn-1 position of sn-glycerol 3-phosphate to form 1-acyl-sn-glycerol 3-phosphate (lysophosphatidic acid or LPA). The next three steps are localized to the endoplasmic reticulum membrane. The enzyme 1-acyl-sn-glycerol-3-phosphate acyltransferase converts LPA into phosphatidic acid (1,2-diacyl-sn-glycerol 3-phosphate) by esterifying an acyl-group to the sn-2 position of the glycerol backbone. Next, magnesium-dependent phosphatidate phosphatase catalyzes the conversion of phosphatidic acid into diacylglycerol. Last, the enzyme diacylglycerol O-acyltransferase synthesizes triacylglycerol from diacylglycerol and a fatty acyl-CoA.

Steps:
1. NADH + Dihydroxyacetone phosphate + Hydrogen Ion => NAD + Glycerol 3-phosphate; catalysed by Glycerol-3-phosphate dehydrogenase [NAD(+)], cytoplasmic (GPD1)
2. Palmitoleyl-CoA + Glycerol 3-phosphate => Coenzyme A + LPA(16:1(9Z)/0:0); catalysed by Glycerol-3-phosphate acyltransferase 1, mitochondrial (GPAM)
3. Docosahexaenoyl-CoA + LPA(16:1(9Z)/0:0) => Coenzyme A + PA(16:1(9Z)/22:6(4Z,7Z,10Z,13Z,16Z,19Z)); catalysed by 1-acyl-sn-glycerol-3-phosphate acyltransferase alpha (AGPAT1)
4. PA(16:1(9Z)/22:6(4Z,7Z,10Z,13Z,16Z,19Z)) + Water => DG(16:1(9Z)/22:6(4Z,7Z,10Z,13Z,16Z,19Z)/0:0) + Phosphate; catalysed by Phosphatidate phosphatase LPIN1 (LPIN1)
5. DG(16:1(9Z)/22:6(4Z,7Z,10Z,13Z,16Z,19Z)/0:0) + Clupanodonoyl-CoA => Coenzyme A + TG(16:1(9Z)/22:6(4Z,7Z,10Z,13Z,16Z,19Z)/22:5(7Z,10Z,13Z,16Z,19Z)); catalysed by Diacylglycerol O-acyltransferase 1 (DGAT1)

Linked pathways:
Glycolysis via Dihydroxyacetone phosphate

Proteins:
Glycerol-3-phosphate acyltransferase 1, mitochondrial (GPAM, Q9HCL2); Glycerol-3-phosphate dehydrogenase [NAD(+)], cytoplasmic (GPD1, P21695); 1-acyl-sn-glycerol-3-phosphate acyltransferase alpha (AGPAT1, Q99943); Diacylglycerol O-acyltransferase 1 (DGAT1, O75907); Phosphatidate phosphatase LPIN1 (LPIN1, Q14693)

Metabolites:
Clupanodonoyl-CoA; Coenzyme A; DG(16:1(9Z)/22:6(4Z,7Z,10Z,13Z,16Z,19Z)/0:0); Dihydroxyacetone phosphate; Docosahexaenoyl-CoA; Glycerol 3-phosphate; Hydrogen Ion; LPA(16:1(9Z)/0:0); NAD; NADH; PA(16:1(9Z)/22:6(4Z,7Z,10Z,13Z,16Z,19Z)); Palmitoleyl-CoA; Phosphate; TG(16:1(9Z)/22:6(4Z,7Z,10Z,13Z,16Z,19Z)/22:5(7Z,10Z,13Z,16Z,19Z)); Water

References:
PMID 18238778, PMID 21873652, PMID 16214399, PMID 8944226, PMID 24549054, PMID 7772607, PMID 14702039, PMID 17974005